One subsystem of AGORA2 Escherichia albertii KF1, a genome-scale metabolic model of Escherichia albertii KF1, version 2.01: 76 reactions and 57 genes.

1. 2,3-Cyclic UMP 3-nucleotidohydrolase, EC 3.1.4.16
   2,3-cyclic UMP(1-) + H2O => 3-UMP(2-) + H+  (cytosol)
   Genes: g.214925.CDS.1174
   MetaNetX MNXR34

2. 2,3-Cyclic CMP 3-nucleotidohydrolase, EC 3.1.4.16
   2,3-Cyclic CMP + H2O => 3-cmp + H+  (cytosol)
   Genes: g.214925.CDS.1174
   MetaNetX MNXR35

3. 2,3-Cyclic AMP 3-nucleotidohydrolase, EC 3.1.4.16
   2,3-Cyclic AMP + H2O => 3-AMP(2-) + H+  (cytosol)
   Genes: g.214925.CDS.1174
   MetaNetX MNXR36

4. 2,3-Cyclic GMP 3-nucleotidohydrolase, EC 3.1.4.16
   2,3-Cyclic GMP + H2O => 3-GMP + H+  (cytosol)
   Genes: g.214925.CDS.1174
   MetaNetX MNXR37

5. deoxycytidine kinase, EC 2.7.1.74
   ATP + Deoxycytidine <=> ADP + dCMP + H+  (cytosol)

6. Cytidylate Kinase (dCMP), EC 2.7.4.13, 2.7.4.14, 2.7.4.25
   ATP + dCMP <=> ADP + dCDP  (cytosol)
   Genes: g.214925.CDS.203
   Rhea 25097; KEGG R01665; MetaNetX MNXR97053

7. Nucleoside-Diphosphate Kinase (ATP:dCDP), EC 2.7.4.6
   ATP + dCDP <=> ADP + dCTP  (cytosol)
   Genes: g.214925.CDS.3017
   Rhea 27681; KEGG R02326; MetaNetX MNXR101939

8. dCTP deaminase, EC 3.5.4.13
   dCTP + H2O + H+ => dUTP + Ammonium  (cytosol)
   Genes: g.214925.CDS.3986
   Rhea 22683; KEGG R02325; MetaNetX MNXR97201

9. Nucleoside-Diphosphate Kinase (ATP:dUDP), EC 2.7.4.6
   ATP + dUDP <=> ADP + dUTP  (cytosol)
   Genes: g.214925.CDS.3017
   Rhea 28585; KEGG R02331; MetaNetX MNXR101938

10. Adenylate Kinase, EC 2.7.4.3
   AMP + ATP <=> 2 ADP  (cytosol)
   Genes: g.214925.CDS.1366
   Rhea 12976; KEGG R00127; MetaNetX MNXR95450

11. Adenylate Cyclase, EC 4.6.1.1
   ATP => 3,5-cyclic AMP(1-) + Diphosphate  (cytosol)
   Genes: (g.214925.CDS.2791 or g.214925.CDS.3714) or (g.214925.CDS.3714 or g.214925.CDS.2791)
   Rhea 15392; KEGG R00089; MetaNetX MNXR95444

12. 3, 5-Cyclic-Nucleotide Phosphodiesterase, EC 3.1.4.17, 3.1.4.53
   3,5-cyclic AMP(1-) + H2O => AMP + H+  (cytosol)
   Genes: g.214925.CDS.3847
   Rhea 25280; KEGG R00191; MetaNetX MNXR95886

13. ADPribose Diphosphatase, EC 3.6.1.13
   ADPribose + H2O => AMP + 2 H+ + alpha-D-Ribose 5-phosphate  (cytosol)
   Genes: g.214925.CDS.2931
   MetaNetX MNXR95480

14. AMP nucleosidase, EC 3.2.2.4
   AMP + H2O => Adenine + alpha-D-Ribose 5-phosphate  (cytosol)
   Genes: g.214925.CDS.4327
   MetaNetX MNXR68363

15. adenine deaminase, EC 3.5.4.2
   Adenine + H2O + H+ => Hypoxanthine + Ammonium  (cytosol)
   Genes: g.214925.CDS.2541 or g.214925.CDS.2177
   Rhea 23691; KEGG R01244; MetaNetX MNXR95443

16. hypoxanthine dehydrogenase, EC 1.17.1.4
   H2O + Hypoxanthine + NAD+ => H+ + NADH + Xanthine  (cytosol)
   Genes: (g.214925.CDS.2920 or g.214925.CDS.3278) or g.214925.CDS.3841 or g.214925.CDS.3088
   Rhea 24673; KEGG R01768; MetaNetX MNXR100747

17. Purine-Nucleoside Phosphorylase (Xanthosine), EC 2.4.2.-, 2.4.2.1
   phosphate + xanthosine <=> alpha-D-Ribose 1-phosphate + Xanthine  (cytosol)
   Genes: g.214925.CDS.1027 or g.214925.CDS.3250
   Rhea 27641; KEGG R02297; MetaNetX MNXR103349

18. Purine-Nucleoside Phosphorylase (Adenosine), EC 2.4.2.1
   Adenosine + phosphate <=> Adenine + alpha-D-Ribose 1-phosphate  (cytosol)
   Genes: g.214925.CDS.1027 or g.214925.CDS.3250
   Rhea 27645; KEGG R01561; MetaNetX MNXR103343

19. Ap4A hydrolase, EC 3.6.1.41
   P(1),P(4)-bis(5-adenosyl) tetraphosphate(4-) + H2O => 2 ADP + 2 H+  (cytosol)
   Genes: g.214925.CDS.1835
   MetaNetX MNXR734

20. 3, 5-Bisphosphate Nucleotidase, EC 3.1.3.7, 3.1.3.97
   H2O + adenosine 3,5-bismonophosphate(4-) => AMP + phosphate  (cytosol)
   Genes: g.214925.CDS.1468
   Rhea 10043; KEGG R00188; MetaNetX MNXR96321

21. ATPcytidine 5-Phosphotransferase, EC 2.7.1.213, 2.7.1.48
   ATP + Cytidine => ADP + CMP + H+  (cytosol)
   Genes: g.214925.CDS.4636 or g.214925.CDS.3880
   Rhea 24677; KEGG R00513; MetaNetX MNXR97041

22. cytidine kinase (GTP), EC 2.7.1.213, 2.7.1.48
   Cytidine + GTP => CMP + GDP + H+  (cytosol)
   Genes: g.214925.CDS.4636 or g.214925.CDS.3880
   Rhea 28165; KEGG R00517; MetaNetX MNXR97042

23. Cytidylate Kinase (CMP), EC 2.7.4.14, 2.7.4.25
   ATP + CMP <=> ADP + CDP  (cytosol)
   Genes: g.214925.CDS.203
   Rhea 11603; KEGG R00512; MetaNetX MNXR97047

24. Nucleoside-Diphosphate Kinase (ATP:CDP), EC 2.7.4.6
   ATP + CDP <=> ADP + CTP  (cytosol)
   Genes: g.214925.CDS.3017
   Rhea 25240; KEGG R00570; MetaNetX MNXR101936

25. dCTP deaminase, EC 3.5.4.13
   CTP + H2O + H+ => Ammonium + UTP  (cytosol)
   Genes: g.214925.CDS.3986
   MetaNetX MNXR82167

26. CTP Synthase (NH3), EC 6.3.4.2
   ATP + Ammonium + UTP => ADP + CTP + 2 H+ + phosphate  (cytosol)
   Genes: g.214925.CDS.2909 or g.214925.CDS.1956
   Rhea 16600; KEGG R00571; MetaNetX MNXR96944

27. ribonucleoside-triphosphate reductase (CTP), EC 1.17.4.2
   CTP + Reduced thioredoxin => dCTP + H2O + Oxidized thioredoxin  (cytosol)
   Genes: g.214925.CDS.1163
   KEGG R02022; MetaNetX MNXR104076

28. UTPcytidine 5-phosphotransferase, EC 2.7.1.48
   Cytidine + UTP => CMP + H+ + UDP  (cytosol)
   Genes: g.214925.CDS.4636 or g.214925.CDS.3880
   MetaNetX MNXR73672

29. Nucleoside-Diphosphate Kinase (ATP:UDP), EC 2.7.4.6
   ATP + UDP <=> ADP + UTP  (cytosol)
   Genes: g.214925.CDS.3017
   Rhea 25101; KEGG R00156; MetaNetX MNXR101935

30. ribonucleoside-triphosphate reductase (UTP), EC 1.17.4.2
   Reduced thioredoxin + UTP => dUTP + H2O + Oxidized thioredoxin  (cytosol)
   Genes: g.214925.CDS.1163
   KEGG R02023; MetaNetX MNXR104079

31. Ribonucleoside-Diphosphate Reductase (CDP), EC 1.17.4.1
   CDP + Reduced thioredoxin => dCDP + H2O + Oxidized thioredoxin  (cytosol)
   Genes: g.214925.CDS.3018 or (g.214925.CDS.2965 and g.214925.CDS.3179 and g.214925.CDS.3705) or g.214925.CDS.3872
   KEGG R02024; MetaNetX MNXR104064

32. Deoxyguanylate Kinase (dGMP:ATP), EC 2.7.4.12, 2.7.4.13, 2.7.4.8
   ATP + dGMP <=> ADP + dGDP  (cytosol)
   Genes: g.214925.CDS.2571 or g.214925.CDS.2571
   Rhea 12700; KEGG R02090; MetaNetX MNXR97320

33. Nucleoside-Diphosphate Kinase (ATP:dGDP), EC 2.7.4.6
   ATP + dGDP <=> ADP + dGTP  (cytosol)
   Genes: g.214925.CDS.3017
   Rhea 27693; KEGG R01857; MetaNetX MNXR96118

34. Nucleoside triphosphate tripolyhydrolase, EC 3.1.5.1
   dGTP + H2O => Deoxyguanosine + triphosphate(5-)  (cytosol)
   Genes: g.214925.CDS.1598
   MetaNetX MNXR69563

35. adenylate kinase (Inorganic triphosphate), EC 2.7.4.3
   AMP + triphosphate(5-) <=> ADP + Diphosphate  (cytosol)
   Genes: g.214925.CDS.1366
   MetaNetX MNXR480

36. Deoxyuridine Kinase (ATP:Deoxyuridine), EC 2.7.1.145, 2.7.1.21
   ATP + Deoxyuridine => ADP + dUMP + H+  (cytosol)
   Genes: g.214925.CDS.220
   Rhea 28209; KEGG R02099; MetaNetX MNXR97817

37. Thymidylate Synthase, EC 2.1.1.45
   dUMP + 5,10-Methylenetetrahydrofolate => 7,8-Dihydrofolate + dTMP  (cytosol)
   Genes: g.214925.CDS.3669
   KEGG R02101; MetaNetX MNXR104889

38. DTMP Kinase, EC 2.7.4.12, 2.7.4.13, 2.7.4.9
   ATP + dTMP => ADP + dTDP  (cytosol)
   Genes: g.214925.CDS.155
   Rhea 13520; KEGG R02094; MetaNetX MNXR97804

39. Nucleoside-Diphosphate Kinase (ATP:dTDP), EC 2.7.4.6
   ATP + dTDP <=> ADP + dTTP  (cytosol)
   Genes: g.214925.CDS.3017
   Rhea 27685; KEGG R02093; MetaNetX MNXR101937

40. ATP:dUMP Phosphotransferase, EC 3.2.1.18
   ATP + dUMP <=> ADP + dUDP  (cytosol)
   Genes: g.214925.CDS.1635 or g.214925.CDS.2571
   MetaNetX MNXR70065

41. Deoxyuridine Phosphorylase, EC 2.4.2.1, 2.4.2.2, 2.4.2.3, 2.4.2.4
   Deoxyuridine + phosphate <=> 2-Deoxy-D-ribose 1-phosphate + uracil  (cytosol)
   Genes: g.214925.CDS.1027
   Rhea 22827; KEGG R02484; MetaNetX MNXR97818

42. guanosine-5-triphosphate,3-diphosphate diphosphatase, EC 3.6.1.40
   Guanosine 3-diphosphate 5-triphosphate + H2O => H+ + phosphate + Guanosine 3,5-bis(diphosphate)  (cytosol)
   Genes: g.214925.CDS.2566
   MetaNetX MNXR69191

43. guanosine-3,5-bis(diphosphate) 3-diphosphatase, EC 3.1.7.2
   H2O + Guanosine 3,5-bis(diphosphate) => GDP + Diphosphate  (cytosol)
   Genes: g.214925.CDS.2847
   MetaNetX MNXR69771

44. Inosine hydrolase, EC 3.2.2.8
   H2O + Inosine => Hypoxanthine + D-ribose  (cytosol)
   Genes: g.214925.CDS.723 or g.214925.CDS.1567 or g.214925.CDS.1098
   MetaNetX MNXR69281

45. Nucleoside-Diphosphate Kinase (ATP:GDP), EC 2.7.4.6
   ATP + GDP <=> ADP + GTP  (cytosol)
   Genes: g.214925.CDS.3017
   Rhea 27689; KEGG R00330; MetaNetX MNXR96119

46. 5-Nucleotidase (dAMP), EC 3.1.3.5, 3.1.3.89
   dAMP(2-) + H2O => 2-deoxyadenosine + phosphate  (cytosol)
   Genes: g.214925.CDS.276 or g.214925.CDS.629 or g.214925.CDS.378 or g.214925.CDS.939 or g.214925.CDS.135
   Rhea 29374; KEGG R02088; MetaNetX MNXR102036

47. Deoxyadenosine Deaminase, EC 3.5.4.4
   2-deoxyadenosine + H2O + H+ => Deoxyinosine + Ammonium  (cytosol)
   Genes: g.214925.CDS.4149
   Rhea 28193; KEGG R02556; MetaNetX MNXR97076

48. 5-Nucleotidase (AMP), EC 3.1.3.5
   AMP + H2O => Adenosine + phosphate  (cytosol)
   Genes: g.214925.CDS.378 or g.214925.CDS.629 or g.214925.CDS.135 or g.214925.CDS.939 or g.214925.CDS.276
   Rhea 29378; KEGG R00183; MetaNetX MNXR102037

49. Adenosine Kinase, EC 2.7.1.20, 2.7.1.74
   Adenosine + ATP => ADP + AMP + H+  (cytosol)
   Genes: g.214925.CDS.1184
   Rhea 20827; KEGG R00185; MetaNetX MNXR95456

50. 5-Nucleotidase (dGMP), EC 3.1.3.5, 3.1.3.89
   dGMP + H2O => Deoxyguanosine + phosphate  (cytosol)
   Genes: g.214925.CDS.939 or g.214925.CDS.135 or g.214925.CDS.378 or g.214925.CDS.629 or g.214925.CDS.276
   Rhea 29382; KEGG R01968; MetaNetX MNXR102038

51. 3, 5-Cyclic-Nucleotide Phosphodiesterase, EC 3.1.4.17, 3.1.4.35
   3,5-cyclic GMP(1-) + H2O => GMP + H+  (cytosol)
   Genes: g.214925.CDS.3847
   Rhea 16960; KEGG R01234; MetaNetX MNXR100078

52. Guanylate Kinase (GMP:ATP), EC 2.7.4.8
   ATP + GMP <=> ADP + GDP  (cytosol)
   Genes: g.214925.CDS.2571 or g.214925.CDS.2571
   Rhea 20783; KEGG R00332; MetaNetX MNXR100144

53. guanylate kinase (GMPdATP), EC 2.7.4.8
   dATP + GMP <=> dADP + GDP  (cytosol)
   Genes: g.214925.CDS.2571
   MetaNetX MNXR69139

54. Nucleoside-Diphosphate Kinase (ATP:dADP), EC 2.7.4.6
   ATP + dADP <=> ADP + dATP  (cytosol)
   Genes: g.214925.CDS.3017
   Rhea 27677; KEGG R01137; MetaNetX MNXR101940

55. ATP:AMP Phosphotransferase Ec:2.7.4.11
   ATP + dAMP(2-) <=> ADP + dADP  (cytosol)
   Genes: g.214925.CDS.1366
   MetaNetX MNXR68634

56. GMP Reductase, EC 1.7.1.7
   GMP + 2 H+ + NADPH => IMP + NADP+ + Ammonium  (cytosol)
   Genes: g.214925.CDS.1482
   Rhea 17188; KEGG R01134; MetaNetX MNXR100382

57. Adenylosuccinate Synthase, EC 6.3.4.4
   L-aspartate + GTP + IMP => N6-(1,2-Dicarboxyethyl)-AMP + GDP + 2 H+ + phosphate  (cytosol)
   Genes: g.214925.CDS.1476
   Rhea 15756; KEGG R01135; MetaNetX MNXR95495

58. IMP Dehydrogenase, EC 1.1.1.205
   H2O + IMP + NAD+ => H+ + NADH + Xanthosine 5-phosphate  (cytosol)
   Genes: g.214925.CDS.3066
   Rhea 11711; KEGG R01130; MetaNetX MNXR100830

59. GMP Synthase, EC 6.3.5.2
   ATP + L-glutamine + H2O + Xanthosine 5-phosphate => AMP + L-glutamate + GMP + 2 H+ + Diphosphate  (cytosol)
   Genes: g.214925.CDS.3713
   Rhea 11683; KEGG R01231; MetaNetX MNXR100384

60. 5-Nucleotidase (GMP), EC 3.1.3.5
   GMP + H2O => Guanosine + phosphate  (cytosol)
   Genes: g.214925.CDS.378 or g.214925.CDS.629 or g.214925.CDS.135 or g.214925.CDS.939 or g.214925.CDS.276
   Rhea 27717; KEGG R01227; MetaNetX MNXR100381

61. Guanosine ribohydrolase, EC 3.2.2.1
   Guanosine + H2O => Guanine + D-ribose  (cytosol)
   Genes: g.214925.CDS.723 or g.214925.CDS.1567 or g.214925.CDS.1098
   MetaNetX MNXR69180

62. guanosine kinase, EC 2.7.1.73
   ATP + Guanosine => ADP + GMP + H+  (cytosol)
   Genes: g.214925.CDS.1412
   MetaNetX MNXR2817

63. Guanosine Aminohydrolase, EC 3.5.4.15
   Guanosine + H2O + H+ <=> Ammonium + xanthosine  (cytosol)
   Genes: g.214925.CDS.4667
   KEGG R02145; MetaNetX MNXR105466

64. Xanthosine hydrolase, EC 3.2.2.8
   H2O + xanthosine => D-ribose + Xanthine  (cytosol)
   Genes: g.214925.CDS.1567 or g.214925.CDS.1098 or g.214925.CDS.723
   MetaNetX MNXR70077

65. 5-Nucleotidase (XMP), EC 3.1.3.5
   H2O + Xanthosine 5-phosphate => phosphate + xanthosine  (cytosol)
   Genes: g.214925.CDS.276 or g.214925.CDS.939 or g.214925.CDS.135 or g.214925.CDS.378 or g.214925.CDS.629
   Rhea 28533; KEGG R02719; MetaNetX MNXR102029

66. Ribonucleoside-Diphosphate Reductase (ADP), EC 1.17.4.1
   ADP + Reduced thioredoxin => dADP + H2O + Oxidized thioredoxin  (cytosol)
   Genes: g.214925.CDS.3018 or (g.214925.CDS.2965 and g.214925.CDS.3705 and g.214925.CDS.3179) or g.214925.CDS.3872
   KEGG R02017; MetaNetX MNXR104060

67. Ribonucleoside-Diphosphate Reductase (GDP), EC 1.17.4.1
   GDP + Reduced thioredoxin => dGDP + H2O + Oxidized thioredoxin  (cytosol)
   Genes: g.214925.CDS.3018 or (g.214925.CDS.3705 and g.214925.CDS.3179 and g.214925.CDS.2965) or g.214925.CDS.3872
   KEGG R02019; MetaNetX MNXR104062

68. Ribonucleoside-Diphosphate Reductase (UDP), EC 1.17.4.1
   Reduced thioredoxin + UDP => dUDP + H2O + Oxidized thioredoxin  (cytosol)
   Genes: g.214925.CDS.3018 or (g.214925.CDS.3705 and g.214925.CDS.3179 and g.214925.CDS.2965) or g.214925.CDS.3872
   KEGG R02018; MetaNetX MNXR104066

69. ribonucleoside-triphosphate reductase (ATP), EC 1.17.4.2
   ATP + Reduced thioredoxin => dATP + H2O + Oxidized thioredoxin  (cytosol)
   Genes: g.214925.CDS.1163
   KEGG R02014; MetaNetX MNXR104070

70. ribonucleoside-triphosphate reductase (GTP), EC 1.17.4.2
   GTP + Reduced thioredoxin => dGTP + H2O + Oxidized thioredoxin  (cytosol)
   Genes: g.214925.CDS.1163
   KEGG R02020; MetaNetX MNXR104073

71. Sulfate Adenylyltransferase, EC 2.7.7.4
   ATP + H+ + sulfate => 5-adenylyl sulfate(2-) + Diphosphate  (cytosol)
   Genes: g.214925.CDS.3192 or g.214925.CDS.3481
   KEGG R00529; MetaNetX MNXR104240

72. Adenylyl-Sulfate Kinase, EC 2.7.1.25
   5-adenylyl sulfate(2-) + ATP => ADP + H+ + Phosphoadenosine phosphosulfate  (cytosol)
   Genes: g.214925.CDS.3698
   Rhea 24155; KEGG R00509; MetaNetX MNXR95159

73. Thymidine Kinase (ATP:Thymidine), EC 2.7.1.145, 2.7.1.21
   ATP + Thymidine => ADP + dTMP + H+  (cytosol)
   Genes: g.214925.CDS.220
   KEGG R01567; MetaNetX MNXR104885

74. UMP Kinase, EC 2.7.4.14, 2.7.4.22, 2.7.4.4
   ATP + UMP <=> ADP + UDP  (cytosol)
   Genes: g.214925.CDS.1635 or g.214925.CDS.1366 or g.214925.CDS.2571
   KEGG R00158; MetaNetX MNXR105118

75. ITPcytidine 5-phosphotransferase, EC 2.7.4.14
   Cytidine + ITP(3-) => CMP + H+ + IDP(3-)  (cytosol)
   Genes: g.214925.CDS.203 or g.214925.CDS.3880
   MetaNetX MNXR73711

76. Nucleoside-Diphosphate Kinase (ATP:IDP), EC 2.7.4.6
   ATP + IDP(3-) <=> ADP + ITP(3-)  (cytosol)
   Genes: g.214925.CDS.3017
   Rhea 30350; KEGG R00722; MetaNetX MNXR101941

Subsystem: Nucleotide interconversion